Fructose and mannose metabolism in an organism or community that the file does not name
Subsystem of ModelinRefCondition_lac_D (SystemsBioinformatics/cbmpy), a genome-scale metabolic model of an organism or community that the file does not name. It holds 3 reactions.
The model file names no subsystems; reactions are grouped by the subsystem or pathway that their identifiers have in BiGG, VMH, KEGG or MetaCyc, so a group may be only a fragment of its pathway.

1. GDP-L-fucose synthase (GFUCS), EC 1.1.1.271
   H+ + Nicotinamide adenine dinucleotide phosphate - reduced + GDP-4-dehydro-6-deoxy-D-mannose → Nicotinamide adenine dinucleotide phosphate + GDP-L-fucose  (cytosol)

2. D-Fructose 1-phosphate D-glyceraldehyde-3-phosphate-lyase (FBA2), EC 4.1.2.13
   D-Fructose 1-phosphate ⇌ D-Glyceraldehyde + Dihydroxyacetone phosphate  (cytosol)

3. mannose-1-phosphate guanylyltransferase (MAN1PT), EC 2.7.7.13
   H+ + GTP + D-Mannose 1-phosphate → Diphosphate + GDP-D-mannose  (cytosol)